Treponema_bryantii_NK4A124_[TrebryNK4A124_FD]-draft (thh32/MiMiC2): glycolysis I (from glucose 6-phosphate)
Organism: Treponema bryantii NK4A124
22 reactions and 7 genes.

- 2-Phospho-D-glycerate <-> H2O + Phosphoenolpyruvate in the cytosol. 2-phospho-D-glycerate hydro-lyase (phosphoenolpyruvate-forming) (EC 4.2.1.11), encoded by scaffold00012_70350_69061.
- ATP + D-fructose-6-phosphate -> H+ + ADP + D-fructose-1,6-bisphosphate in the cytosol. ATP:D-fructose-6-phosphate 1-phosphotransferase (EC 2.7.1.11), encoded by scaffold00013_56455_55448 or scaffold00018_40955_39648.
- CTP + D-fructose-6-phosphate -> H+ + D-fructose-1,6-bisphosphate + CDP in the cytosol. CTP:D-fructose-6-phosphate 1-phosphotransferase (EC 2.7.1.11), encoded by scaffold00013_56455_55448 or scaffold00018_40955_39648.
- UTP + D-fructose-6-phosphate -> H+ + D-fructose-1,6-bisphosphate + UDP in the cytosol. UTP:D-fructose-6-phosphate 1-phosphotransferase (EC 2.7.1.11), encoded by scaffold00013_56455_55448 or scaffold00018_40955_39648.
- ITP + D-fructose-6-phosphate -> H+ + IDP + D-fructose-1,6-bisphosphate in the cytosol. ITP:D-fructose-6-phosphate 1-phosphotransferase (EC 2.7.1.11), encoded by scaffold00013_56455_55448 or scaffold00018_40955_39648.
- Phosphate + NAD + Glyceraldehyde3-phosphate <-> H+ + NADH + 1,3-Bisphospho-D-glycerate in the cytosol. D-Glyceraldehyde-3-phosphate:NAD+ oxidoreductase(phosphorylating) (EC 1.2.1.12), encoded by scaffold00002_255047_256060.
- ATP + 3-Phosphoglycerate <-> ADP + 1,3-Bisphospho-D-glycerate in the cytosol. ATP:3-phospho-D-glycerate 1-phosphotransferase (EC 2.7.2.3), encoded by scaffold00002_264645_265892.
- H2O + DPG -> 2 H+ + Phosphate + 3-Phosphoglycerate in the cytosol. 2,3-bisphospho-D-glycerate 2-phosphohydrolase (EC 5.4.2.11, 3.1.3.13), encoded by scaffold00012_67780_67037.
- 2-Phospho-D-glycerate <-> 3-Phosphoglycerate in the cytosol. 2-Phospho-D-glycerate 2,3-phosphomutase (EC 5.4.2.12), encoded by scaffold00012_67780_67037 or scaffold00017_17117_18718.
- ATP + Sedoheptulose7-phosphate -> H+ + ADP + Sedoheptulose 1,7-bisphosphate in the cytosol. ATP:Sedoheptulose 7-phosphate 1-phosphotransferase (EC 2.7.1.11), encoded by scaffold00013_56455_55448 or scaffold00018_40955_39648.
- CTP + Sedoheptulose7-phosphate -> H+ + CDP + Sedoheptulose 1,7-bisphosphate in the cytosol. CTP:Sedoheptulose 7-phosphate 1-phosphotransferase (EC 2.7.1.11), encoded by scaffold00013_56455_55448 or scaffold00018_40955_39648.
- UTP + Sedoheptulose7-phosphate -> H+ + UDP + Sedoheptulose 1,7-bisphosphate in the cytosol. UTP:Sedoheptulose 7-phosphate 1-phosphotransferase (EC 2.7.1.11), encoded by scaffold00013_56455_55448 or scaffold00018_40955_39648.
- ITP + Sedoheptulose7-phosphate -> H+ + IDP + Sedoheptulose 1,7-bisphosphate in the cytosol. ITP:Sedoheptulose 7-phosphate 1-phosphotransferase (EC 2.7.1.11), encoded by scaffold00013_56455_55448 or scaffold00018_40955_39648.
- ATP + D-Tagatose 6-phosphate -> H+ + ADP + D-Tagatose 1,6-biphosphate in the cytosol. ATP:D-tagatose-6-phosphate 1-phosphotransferase (EC 2.7.1.11), encoded by scaffold00013_56455_55448 or scaffold00018_40955_39648.
- CTP + D-Tagatose 6-phosphate -> H+ + CDP + D-Tagatose 1,6-biphosphate in the cytosol. CTP:D-Tagatose 6-phosphate 1-phosphotransferase (EC 2.7.1.11), encoded by scaffold00013_56455_55448 or scaffold00018_40955_39648.
- UTP + D-Tagatose 6-phosphate -> H+ + UDP + D-Tagatose 1,6-biphosphate in the cytosol. UTP:D-Tagatose 6-phosphate 1-phosphotransferase (EC 2.7.1.11), encoded by scaffold00013_56455_55448 or scaffold00018_40955_39648.
- ITP + D-Tagatose 6-phosphate -> H+ + IDP + D-Tagatose 1,6-biphosphate in the cytosol. ITP:D-Tagatose 6-phosphate 1-phosphotransferase (EC 2.7.1.11), encoded by scaffold00013_56455_55448 or scaffold00018_40955_39648.
- 3-Phospho-D-erythronate <-> H2O + Phosphoenol-4-deoxy-3-tetrulosonate in the cytosol. 3-Phospho-D-erythronate hydro-lyase (EC 4.2.1.11), encoded by scaffold00012_70350_69061.
- CTP + 6-O-phosphonato-beta-D-fructofuranose -> H+ + CDP + 1,6-di-O-phosphonato-beta-D-fructofuranose in the cytosol. CTP:D-fructose-6-phosphate 1-phosphotransferase (EC 2.7.1.11), encoded by scaffold00013_56455_55448 or scaffold00018_40955_39648.
- UTP + 6-O-phosphonato-beta-D-fructofuranose -> H+ + UDP + 1,6-di-O-phosphonato-beta-D-fructofuranose in the cytosol. UTP:D-fructose-6-phosphate 1-phosphotransferase (EC 2.7.1.11), encoded by scaffold00013_56455_55448 or scaffold00018_40955_39648.
- ITP + 6-O-phosphonato-beta-D-fructofuranose -> H+ + IDP + 1,6-di-O-phosphonato-beta-D-fructofuranose in the cytosol. ITP:D-fructose-6-phosphate 1-phosphotransferase (EC 2.7.1.11), encoded by scaffold00013_56455_55448 or scaffold00018_40955_39648.
- ATP + 6-O-phosphonato-beta-D-fructofuranose -> H+ + ADP + 1,6-di-O-phosphonato-beta-D-fructofuranose in the cytosol. ATP:D-fructose-6-phosphate 1-phosphotransferase (EC 2.7.1.11), encoded by scaffold00013_56455_55448 or scaffold00018_40955_39648.

Genes: scaffold00012_70350_69061, scaffold00013_56455_55448, scaffold00018_40955_39648, scaffold00002_255047_256060, scaffold00002_264645_265892, scaffold00012_67780_67037, scaffold00017_17117_18718